158 (SBRG/bigg_models): genome-scale metabolic model of an organism or community that the file does not name
File 158.xml in the GitHub repository SBRG/bigg_models.

The model has 2621 reactions, 2307 metabolites and 1187 genes. Metabolites by compartment: cytosol 1066, extracellular 769, periplasm 472.

Subsystems (reactions, genes):
- Exchange and demand reactions: 344, 0
- Transport, Inner Membrane: 296, 193
- Transport, Outer Membrane Porin: 270, 6
- Glycerophospholipid Metabolism: 224, 22
- Cofactor and Prosthetic Group Biosynthesis: 214, 171
- Alternate Carbon Metabolism: 151, 126
- Nucleotide Salvage Pathway: 137, 75
- Cell Envelope Biosynthesis: 132, 50
- Inorganic Ion Transport and Metabolism: 117, 76
- Lipopolysaccharide Biosynthesis / Recycling: 56, 43
- Exchange: 54, 6
- Membrane Lipid Metabolism: 52, 14
- Oxidative Phosphorylation: 49, 78
- Transport, Outer Membrane: 44, 20
- Arginine and Proline Metabolism: 39, 38
- Murein Recycling: 38, 29
- Transport: 32, 14
- Purine and Pyrimidine Biosynthesis: 26, 22
- Unassigned: 25, 29
- tRNA Charging: 22, 23
- Tyrosine, Tryptophan, and Phenylalanine Metabolism: 22, 23
- Glycolysis/Gluconeogenesis: 22, 33
- Threonine and Lysine Metabolism: 18, 18
- Transport Outer Membrane Porin: 18, 4
- Inner Membrane: 17, 0
- Valine, Leucine, and Isoleucine Metabolism: 16, 15
- Murein Biosynthesis: 15, 7
- Reactions with no subsystem: 14, 12
- Citric Acid Cycle: 14, 21
- Methionine Metabolism: 14, 13
- Glycine and Serine Metabolism: 14, 14
- Cysteine Metabolism: 13, 24
- Pentose Phosphate Pathway: 12, 12
- Alanine and Aspartate Metabolism: 10, 13
- Histidine Metabolism: 10, 9
- Pyruvate Metabolism: 9, 18
- Folate Metabolism: 9, 10
- Methylglyoxal Metabolism: 8, 7
- Anaplerotic Reactions: 8, 9
- Nitrogen Metabolism: 8, 13
- 4 hydroxyphenylacetate catabolism: 8, 7
- Transport Inner Membrane: 6, 3
- Glutamate Metabolism: 5, 9
- Glyoxylate Metabolism: 4, 4
- Alternate Carbon source: 4, 6
- Aromatic Acid Breakdown: 3, 6
- Lysine Metabolism: 2, 2
- penicillin breakdown: 2, 4
- Lipopolysaccharide Biosynthesis Recycling: 2, 6
- Alternate Carbon metabolism: 1, 2
- Transport Outer Membrane: 1, 4
- Histidine metabolism: 1, 0
- Translation: 1, 1
- Tyrosine metabolism: 1, 1
- Tryptophan metabolism: 1, 1
- Tranpsort, Inner Membrane: 1, 2
- Benzoate degradation: 1, 1
- purine metabolism: 1, 1

Biomass reaction Ec_biomass_iJO1366_WT_53p95M: 0.000223 Ubiquinol-8 [cytosol] + 0.214798 L-Proline [cytosol] + 0.004126 Sulfate [cytosol] + 0.000307 nickel [cytosol] + 0.000223 Thiamine diphosphate [cytosol] + 0.133993 L-Tyrosine [cytosol] + 0.004952 Calcium [cytosol] + 0.000223 Flavin adenine dinucleotide oxidized [cytosol] + 0.437778 L-Leucine [cytosol] + 0.024805 dATP [cytosol] + 0.000605 two disacharide linked murein units, tripeptide crosslinked tetrapeptide (A2pm->D-ala) (middle of chain) [periplasm] + 0.006388 Fe2+ [cytosol] + 0.012747 phosphatidylethanolamine (dioctadec-11-enoyl, n-C18:1) [periplasm] + 0.000223 Adenosylcobalamin [cytosol] + 0.005448 two disacharide linked murein units, tetrapeptide corsslinked tetrapeptide (A2pm->D-ala) (middle of chain) [periplasm] + 0.008151 core oligosaccharide lipid A [extracellular] + 0.234232 L-Aspartate [cytosol] + 3.1e-05 Malonyl-CoA [cytosol] + 0.000658 Mn2+ [cytosol] + 0.005707 Phosphatidylglycerol (dihexadecanoyl, n-C16:0) [cytosol] + 0.000674 Cu2+ [cytosol] + 0.003805 Phosphatidylglycerol (dihexadec-9-enoyl, n-C16:1) [periplasm] + 0.004439 Phosphatidylglycerol (dihexadec-9-enoyl, n-C16:1) [cytosol] + 0.008253 magnesium [cytosol] + 0.000248 [4Fe-4S] iron-sulfur cluster [cytosol] + 0.002288 Phosphatidylglycerol (dioctadec-11-enoyl, n-C18:1) [cytosol] + 0.209121 GTP [cytosol] + 0.255712 L-Glutamate [cytosol] + 2.5e-05 [2Fe-2S] iron-sulfur cluster [cytosol] + 0.18569 potassium [cytosol] + 0.001961 Phosphatidylglycerol (dioctadec-11-enoyl, n-C18:1) [periplasm] + 0.499149 L-Alanine [cytosol] + 0.000116 bis-molybdopterin guanine dinucleotide [cytosol] + 0.000223 Protoheme [cytosol] + 0.000223 Menaquinol 8 [cytosol] + 0.28742 L-Arginine [cytosol] + 0.000223 Heme O [cytosol] + 0.004952 Chloride [cytosol] + 48.7529 H2O [cytosol] + 0.000223 chorismate [cytosol] + 9.8e-05 Succinyl-CoA [cytosol] + 0.006744 Spermidine [cytosol] + 0.025612 dCTP [cytosol] + 0.012379 Ammonium [cytosol] + 2.4e-05 Co2+ [cytosol] + 0.012366 phosphatidylethanolamine (dihexadecanoyl, n-C16:0) [cytosol] + 0.000223 Pyridoxal 5'-phosphate [cytosol] + 0.411184 L-Valine [cytosol] + 0.031798 phosphatidylethanolamine (dihexadecanoyl, n-C16:0) [periplasm] + 0.140101 UTP [cytosol] + 0.00118 cardiolipin (tetraoctadec-11-enoyl, n-C18:1) [periplasm] + 0.129799 CTP [cytosol] + 7e-06 Molybdate [cytosol] + 0.092056 L-Histidine [cytosol] + 0.255712 L-Glutamine [cytosol] + 0.000673 three disacharide linked murein units (tetrapeptide crosslinked tetrapeptide (A2pm->D-ala) & tetrapeptide corsslinked tetrapeptide (A2pm->D-ala)) (middle of chain) [periplasm] + 0.088988 L-Cysteine [cytosol] + 2e-06 Biotin [cytosol] + 3e-06 lipoate (protein bound) [cytosol] + 0.000223 2-Demethylmenaquinol 8 [cytosol] + 0.000223 Siroheme [cytosol] + 0.246506 L-Threonine [cytosol] + 0.025612 dGTP [cytosol] + 7e-06 molybdopterin cytosine dinucleotide [cytosol] + 0.000223 5-Methyltetrahydrofolate [cytosol] + 0.024805 dTTP [cytosol] + 0.001787 Nicotinamide adenine dinucleotide [cytosol] + 0.000223 S-Adenosyl-L-methionine [cytosol] + 0.000112 Nicotinamide adenine dinucleotide phosphate [cytosol] + 0.03327 Putrescine [cytosol] + 0.005381 two linked disacharide tetrapeptide murein units (uncrosslinked, middle of chain) [periplasm] + 0.595297 Glycine [cytosol] + 0.000335 Nicotinamide adenine dinucleotide phosphate - reduced [cytosol] + 0.000223 Riboflavin [cytosol] + 0.024732 phosphatidylethanolamine (dihexadec-9enoyl, n-C16:1) [periplasm] + 0.000223 10-Formyltetrahydrofolate [cytosol] + 0.234232 L-Asparagine [cytosol] + 0.209684 L-Serine [cytosol] + 0.055234 L-Tryptophan [cytosol] + 0.000324 Zinc [cytosol] + 0.000223 Reduced glutathione [cytosol] + 0.007428 Fe3+ [cytosol] + 0.000223 5,6,7,8-Tetrahydrofolate [cytosol] + 7e-06 molybdopterin guanine dinucleotide [cytosol] + 0.004892 Phosphatidylglycerol (dihexadecanoyl, n-C16:0) [periplasm] + 0.000279 Acetyl-CoA [cytosol] + 0.282306 L-Isoleucine [cytosol] + 54.12 ATP [cytosol] + 0.000168 Coenzyme A [cytosol] + 0.001345 two linked disacharide tripeptide murein units (uncrosslinked, middle of chain) [periplasm] + 0.009618 phosphatidylethanolamine (dihexadec-9enoyl, n-C16:1) [cytosol] + 0.000223 5,10-Methylenetetrahydrofolate [cytosol] + 0.004957 phosphatidylethanolamine (dioctadec-11-enoyl, n-C18:1) [cytosol] + 0.333448 L-Lysine [cytosol] + 0.180021 L-Phenylalanine [cytosol] + 5.5e-05 Undecaprenyl diphosphate [cytosol] + 0.154187 Glycogen [cytosol] + 4.5e-05 Nicotinamide adenine dinucleotide - reduced [cytosol] + 0.002944 cardiolipin (tetrahexadecanoyl, n-C16:0) [periplasm] + 0.149336 L-Methionine [cytosol] + 0.000223 Enterochelin [cytosol] + 0.00229 cardiolipin (tetrahexadec-9-enoyl, n-C16:1) [periplasm] => 53.95 H+ [cytosol] + 53.9459 Phosphate [cytosol] + 0.749831 Diphosphate [cytosol] + 53.95 ADP [cytosol]

Biomass reaction Ec_biomass_iJO1366_core_53p95M: 0.221055 L-Proline [cytosol] + 0.004338 Sulfate [cytosol] + 0.000323 nickel [cytosol] + 0.000223 Thiamine diphosphate [cytosol] + 0.137896 L-Tyrosine [cytosol] + 0.005205 Calcium [cytosol] + 0.000223 Flavin adenine dinucleotide oxidized [cytosol] + 0.017868 phosphatidylethanolamine (dihexadecanoyl, n-C16:0) [cytosol] + 0.026166 dATP [cytosol] + 0.241055 L-Aspartate [cytosol] + 0.000691 Mn2+ [cytosol] + 0.000709 Cu2+ [cytosol] + 0.008675 magnesium [cytosol] + 0.00026 [4Fe-4S] iron-sulfur cluster [cytosol] + 0.215096 GTP [cytosol] + 0.26316 L-Glutamate [cytosol] + 2.6e-05 [2Fe-2S] iron-sulfur cluster [cytosol] + 0.195193 potassium [cytosol] + 0.054154 phosphatidylethanolamine (dihexadec-9enoyl, n-C16:1) [cytosol] + 0.513689 L-Alanine [cytosol] + 0.000447 Nicotinamide adenine dinucleotide phosphate [cytosol] + 0.000122 bis-molybdopterin guanine dinucleotide [cytosol] + 0.000223 Protoheme [cytosol] + 0.295792 L-Arginine [cytosol] + 0.005205 Chloride [cytosol] + 48.6015 H2O [cytosol] + 0.027017 dCTP [cytosol] + 0.013013 Ammonium [cytosol] + 0.450531 L-Leucine [cytosol] + 0.000223 Pyridoxal 5'-phosphate [cytosol] + 0.423162 L-Valine [cytosol] + 0.045946 phosphatidylethanolamine (dihexadecanoyl, n-C16:0) [periplasm] + 0.133508 CTP [cytosol] + 0.144104 UTP [cytosol] + 0.253687 L-Threonine [cytosol] + 0.26316 L-Glutamine [cytosol] + 7e-06 Molybdate [cytosol] + 0.612638 Glycine [cytosol] + 0.09158 L-Cysteine [cytosol] + 2e-06 Biotin [cytosol] + 5.5e-05 Undecaprenyl diphosphate [cytosol] + 0.000223 Siroheme [cytosol] + 0.094738 L-Histidine [cytosol] + 0.027017 dGTP [cytosol] + 0.185265 L-Phenylalanine [cytosol] + 0.006715 Fe2+ [cytosol] + 0.026166 dTTP [cytosol] + 0.001831 Nicotinamide adenine dinucleotide [cytosol] + 0.000223 S-Adenosyl-L-methionine [cytosol] + 2.5e-05 Co2+ [cytosol] + 0.000223 Riboflavin [cytosol] + 0.000223 2-Octaprenyl-6-hydroxyphenol [cytosol] + 0.02106 phosphatidylethanolamine (dihexadec-9enoyl, n-C16:1) [periplasm] + 0.000223 10-Formyltetrahydrofolate [cytosol] + 0.241055 L-Asparagine [cytosol] + 0.019456 KDO(2)-lipid IV(A) [extracellular] + 0.215792 L-Serine [cytosol] + 0.056843 L-Tryptophan [cytosol] + 0.000341 Zinc [cytosol] + 0.007808 Fe3+ [cytosol] + 0.000223 5,6,7,8-Tetrahydrofolate [cytosol] + 0.153686 L-Methionine [cytosol] + 0.290529 L-Isoleucine [cytosol] + 54.1248 ATP [cytosol] + 0.000576 Coenzyme A [cytosol] + 0.000223 5,10-Methylenetetrahydrofolate [cytosol] + 0.343161 L-Lysine [cytosol] + 0.013894 two disacharide linked murein units, pentapeptide crosslinked tetrapeptide (A2pm->D-ala) (middle of chain) [periplasm] => 0.773903 Diphosphate [cytosol] + 53.9457 Phosphate [cytosol] + 53.95 H+ [cytosol] + 53.95 ADP [cytosol]